# Valine, leucine and isoleucine degradation - Brucella abortus S19
KEGG pathway bmc00280
Organism: Brucella abortus S19 (Prokaryotes > Bacteria > Alphaproteobacteria > Brucella)
The steps and any description are KEGG's general ones. This genome's genes are matched to them by orthology.
Class: Metabolism > Amino acid metabolism

Leucine degradation, leucine => acetoacetate + acetyl-CoA (module M00036, complete in this genome):
1) L-Leucine <=> 4-Methyl-2-oxopentanoate. L-Leucine + 2-Oxoglutarate <=> 4-Methyl-2-oxopentanoate + L-Glutamate (R01090, EC 2.6.1.42). Catalysed by branched-chain amino acid aminotransferase: BAbS19_II05380.
2) 4-Methyl-2-oxopentanoate + Enzyme N6-(lipoyl)lysine => [Dihydrolipoyllysine-residue (2-methylpropanoyl)transferase] S-(3-methylbutanoyl)dihydrolipoyllysine. 4-Methyl-2-oxopentanoate + Thiamin diphosphate <=> 3-Methyl-1-hydroxybutyl-ThPP + CO2 (R07601, EC 1.2.4.4). Catalysed by 2-oxoisovalerate dehydrogenase E1 component subunit alpha: BAbS19_II06670; 2-oxoisovalerate dehydrogenase E1 component subunit beta: BAbS19_II06660; 2-oxoisovalerate dehydrogenase E1 component: BAbS19_II00300, BAbS19_II09710. Then: 3-Methyl-1-hydroxybutyl-ThPP + Enzyme N6-(lipoyl)lysine <=> [Dihydrolipoyllysine-residue (2-methylpropanoyl)transferase] S-(3-methylbutanoyl)dihydrolipoyllysine + Thiamin diphosphate (R07602, EC 1.2.4.4). Catalysed by 2-oxoisovalerate dehydrogenase E1 component subunit alpha: BAbS19_II06670; 2-oxoisovalerate dehydrogenase E1 component subunit beta: BAbS19_II06660; 2-oxoisovalerate dehydrogenase E1 component: BAbS19_II00300, BAbS19_II09710.
3) [Dihydrolipoyllysine-residue (2-methylpropanoyl)transferase] S-(3-methylbutanoyl)dihydrolipoyllysine => 3-Methylbutanoyl-CoA + Enzyme N6-(dihydrolipoyl)lysine. 3-Methylbutanoyl-CoA + Enzyme N6-(dihydrolipoyl)lysine <=> CoA + [Dihydrolipoyllysine-residue (2-methylpropanoyl)transferase] S-(3-methylbutanoyl)dihydrolipoyllysine (R04097, EC 2.3.1.168). Catalysed by 2-oxoisovalerate dehydrogenase E2 component (dihydrolipoyl transacylase): BAbS19_II06650.
4) Enzyme N6-(dihydrolipoyl)lysine => Enzyme N6-(lipoyl)lysine. Enzyme N6-(dihydrolipoyl)lysine + NAD+ <=> Enzyme N6-(lipoyl)lysine + NADH + H+ (R07618, EC 1.8.1.4). Catalysed by dihydrolipoyl dehydrogenase: BAbS19_I10670, BAbS19_I17990, BAbS19_II06640.
5) From the product of step 3: 3-Methylbutanoyl-CoA => 3-Methylcrotonyl-CoA. 3-Methylbutanoyl-CoA + FAD <=> 3-Methylcrotonyl-CoA + FADH2 (R04095, EC 1.3.8.4, 1.3.8.7). Catalysed by acyl-CoA dehydrogenase: BAbS19_II04140; isovaleryl-CoA dehydrogenase: BAbS19_I00170.
6) 3-Methylcrotonyl-CoA => 3-Methylglutaconyl-CoA. ATP + 3-Methylcrotonyl-CoA + HCO3- <=> ADP + Orthophosphate + 3-Methylglutaconyl-CoA (R04138, EC 6.4.1.4). Catalysed by 3-methylcrotonyl-CoA carboxylase alpha subunit: BAbS19_I00150; 3-methylcrotonyl-CoA carboxylase beta subunit: BAbS19_I00160.
7) 3-Methylglutaconyl-CoA <=> (S)-3-Hydroxy-3-methylglutaryl-CoA. (S)-3-Hydroxy-3-methylglutaryl-CoA <=> 3-Methylglutaconyl-CoA + H2O (R02085, EC 4.2.1.18). Catalysed by methylglutaconyl-CoA hydratase: BAbS19_I00130.
8) (S)-3-Hydroxy-3-methylglutaryl-CoA => Acetoacetate. (S)-3-Hydroxy-3-methylglutaryl-CoA <=> Acetyl-CoA + Acetoacetate (R01360, EC 4.1.3.4). Catalysed by hydroxymethylglutaryl-CoA lyase: BAbS19_I00140.

Propanoyl-CoA metabolism, propanoyl-CoA => succinyl-CoA (module M00741, complete in this genome):
1) Propanoyl-CoA => (S)-Methylmalonyl-CoA. ATP + Propanoyl-CoA + HCO3- <=> ADP + Orthophosphate + (S)-Methylmalonyl-CoA (R01859, EC 6.4.1.3). Catalysed by propionyl-CoA carboxylase alpha subunit: BAbS19_I11270; propionyl-CoA carboxylase beta subunit: BAbS19_I11260.
2) (S)-Methylmalonyl-CoA <=> (R)-Methylmalonyl-CoA. (R)-Methylmalonyl-CoA <=> (S)-Methylmalonyl-CoA (R02765, EC 5.1.99.1). Catalysed by methylmalonyl-CoA/ethylmalonyl-CoA epimerase: BAbS19_I07820.
3) (R)-Methylmalonyl-CoA <=> Succinyl-CoA (R00833, EC 5.4.99.2). Catalysed by methylmalonyl-CoA mutase: BAbS19_I11280.

Further reactions:
* 3-Methyl-2-oxobutanoic acid + Thiamin diphosphate => 2-Methyl-1-hydroxypropyl-ThPP. 3-Methyl-2-oxobutanoic acid + Thiamin diphosphate <=> 2-Methyl-1-hydroxypropyl-ThPP + CO2 (R07599, EC 1.2.4.4). Catalysed by 2-oxoisovalerate dehydrogenase E1 component subunit alpha: BAbS19_II06670; 2-oxoisovalerate dehydrogenase E1 component subunit beta: BAbS19_II06660; 2-oxoisovalerate dehydrogenase E1 component: BAbS19_II00300, BAbS19_II09710.
* 2-Methyl-1-hydroxypropyl-ThPP + Enzyme N6-(lipoyl)lysine <=> [Dihydrolipoyllysine-residue (2-methylpropanoyl)transferase] S-(2-methylpropanoyl)dihydrolipoyllysine + Thiamin diphosphate (R07600, EC 1.2.4.4). Catalysed by 2-oxoisovalerate dehydrogenase E1 component subunit alpha: BAbS19_II06670; 2-oxoisovalerate dehydrogenase E1 component subunit beta: BAbS19_II06660; 2-oxoisovalerate dehydrogenase E1 component: BAbS19_II00300, BAbS19_II09710.
* (S)-3-Methyl-2-oxopentanoic acid + Thiamin diphosphate => 2-Methyl-1-hydroxybutyl-ThPP. (S)-3-Methyl-2-oxopentanoic acid + Thiamin diphosphate <=> 2-Methyl-1-hydroxybutyl-ThPP + CO2 (R07603, EC 1.2.4.4). Catalysed by 2-oxoisovalerate dehydrogenase E1 component subunit alpha: BAbS19_II06670; 2-oxoisovalerate dehydrogenase E1 component subunit beta: BAbS19_II06660; 2-oxoisovalerate dehydrogenase E1 component: BAbS19_II00300, BAbS19_II09710.
* Enzyme N6-(lipoyl)lysine + 2-Methyl-1-hydroxybutyl-ThPP => [Dihydrolipoyllysine-residue (2-methylpropanoyl)transferase] S-(2-methylbutanoyl)dihydrolipoyllysine + Thiamin diphosphate. 2-Methyl-1-hydroxybutyl-ThPP + Enzyme N6-(lipoyl)lysine <=> [Dihydrolipoyllysine-residue (2-methylpropanoyl)transferase] S-(2-methylbutanoyl)dihydrolipoyllysine + Thiamin diphosphate (R07604, EC 1.2.4.4). Catalysed by 2-oxoisovalerate dehydrogenase E1 component subunit alpha: BAbS19_II06670; 2-oxoisovalerate dehydrogenase E1 component subunit beta: BAbS19_II06660; 2-oxoisovalerate dehydrogenase E1 component: BAbS19_II00300, BAbS19_II09710.
* [Dihydrolipoyllysine-residue (2-methylpropanoyl)transferase] S-(2-methylbutanoyl)dihydrolipoyllysine => (S)-2-Methylbutanoyl-CoA + Enzyme N6-(dihydrolipoyl)lysine. (S)-2-Methylbutanoyl-CoA + Enzyme N6-(dihydrolipoyl)lysine <=> CoA + [Dihydrolipoyllysine-residue (2-methylpropanoyl)transferase] S-(2-methylbutanoyl)dihydrolipoyllysine (R03174, EC 2.3.1.168). Catalysed by 2-oxoisovalerate dehydrogenase E2 component (dihydrolipoyl transacylase): BAbS19_II06650.
* (S)-2-Methylbutanoyl-CoA => 2-Methylbut-2-enoyl-CoA. (S)-2-Methylbutanoyl-CoA + Acceptor <=> 2-Methylbut-2-enoyl-CoA + Reduced acceptor (R03172, EC 1.3.8.1, 1.3.8.7). Catalysed by butyryl-CoA dehydrogenase: BAbS19_II07330; acyl-CoA dehydrogenase: BAbS19_II04140.
* 2-Methylbut-2-enoyl-CoA => (2S,3S)-3-Hydroxy-2-methylbutanoyl-CoA. (2S,3S)-3-Hydroxy-2-methylbutanoyl-CoA <=> 2-Methylbut-2-enoyl-CoA + H2O (R04204, EC 4.2.1.17). Catalysed by enoyl-CoA hydratase: BAbS19_I20460, BAbS19_II09740; 3-hydroxyacyl-CoA dehydrogenase / enoyl-CoA hydratase / 3-hydroxybutyryl-CoA epimerase: BAbS19_II04190.
* (2S,3S)-3-Hydroxy-2-methylbutanoyl-CoA <=> 2-Methylacetoacetyl-CoA. (2S,3S)-3-Hydroxy-2-methylbutanoyl-CoA + NAD+ <=> 2-Methylacetoacetyl-CoA + NADH + H+ (R04203, EC 1.1.1.35). Catalysed by 3-hydroxyacyl-CoA dehydrogenase / enoyl-CoA hydratase / 3-hydroxybutyryl-CoA epimerase: BAbS19_II04190.
* Acetyl-CoA <=> Acetoacetyl-CoA. 2 Acetyl-CoA <=> CoA + Acetoacetyl-CoA (R00238, EC 2.3.1.9). Catalysed by acetyl-CoA C-acetyltransferase: BAbS19_I16650, BAbS19_II04180, BAbS19_II07320.
* [Dihydrolipoyllysine-residue (2-methylpropanoyl)transferase] S-(2-methylpropanoyl)dihydrolipoyllysine => 2-Methylpropanoyl-CoA + Enzyme N6-(dihydrolipoyl)lysine. 2-Methylpropanoyl-CoA + Enzyme N6-(dihydrolipoyl)lysine <=> CoA + [Dihydrolipoyllysine-residue (2-methylpropanoyl)transferase] S-(2-methylpropanoyl)dihydrolipoyllysine (R02662, EC 2.3.1.168). Catalysed by 2-oxoisovalerate dehydrogenase E2 component (dihydrolipoyl transacylase): BAbS19_II06650.
* 2-Methylpropanoyl-CoA => 2-Methylprop-2-enoyl-CoA. 2-Methylpropanoyl-CoA + Acceptor <=> 2-Methylprop-2-enoyl-CoA + Reduced acceptor (R02661, EC 1.3.8.1, 1.3.8.7). Catalysed by butyryl-CoA dehydrogenase: BAbS19_II07330; acyl-CoA dehydrogenase: BAbS19_II04140.
* 2-Methylprop-2-enoyl-CoA => (S)-3-Hydroxyisobutyryl-CoA. 2-Methylprop-2-enoyl-CoA + H2O <=> (S)-3-Hydroxyisobutyryl-CoA (R04224, EC 4.2.1.17). Catalysed by enoyl-CoA hydratase: BAbS19_I20460, BAbS19_II09740; 3-hydroxyacyl-CoA dehydrogenase / enoyl-CoA hydratase / 3-hydroxybutyryl-CoA epimerase: BAbS19_II04190.
* (S)-3-Hydroxyisobutyrate <=> (S)-Methylmalonate semialdehyde. (S)-3-Hydroxyisobutyrate + NAD+ <=> (S)-Methylmalonate semialdehyde + NADH + H+ (R05066, EC 1.1.1.31). Catalysed by 3-hydroxyisobutyrate dehydrogenase: BAbS19_I12460.
* (S)-Methylmalonate semialdehyde => Methylmalonate. (S)-Methylmalonate semialdehyde + NAD+ + H2O <=> Methylmalonate + NADH + H+ (R03869, EC 1.2.1.3). Catalysed by aldehyde dehydrogenase (NAD+): BAbS19_II05330, BAbS19_II09050.
* 3-Methylcrotonyl-CoA <=> 3-Hydroxyisovaleryl-CoA. 3-Hydroxyisovaleryl-CoA <=> 3-Methylcrotonyl-CoA + H2O (R04137, EC 4.2.1.17). Catalysed by enoyl-CoA hydratase: BAbS19_I20460, BAbS19_II09740; 3-hydroxyacyl-CoA dehydrogenase / enoyl-CoA hydratase / 3-hydroxybutyryl-CoA epimerase: BAbS19_II04190.
* Acetoacetate => Acetoacetyl-CoA. ATP + Acetoacetate + CoA <=> AMP + Diphosphate + Acetoacetyl-CoA (R01357, EC 6.2.1.16). Catalysed by acetoacetyl-CoA synthetase: BAbS19_I00180.
* L-Valine <=> 3-Methyl-2-oxobutanoic acid. L-Valine + 2-Oxoglutarate <=> 3-Methyl-2-oxobutanoic acid + L-Glutamate (R01214, EC 2.6.1.42). Catalysed by branched-chain amino acid aminotransferase: BAbS19_II05380.
* 2-Methyl-3-oxopropanoate => Propanoyl-CoA. 2-Methyl-3-oxopropanoate + CoA + NAD+ <=> Propanoyl-CoA + CO2 + NADH + H+ (R00922, EC 1.2.1.27). Catalysed by malonate-semialdehyde dehydrogenase (acetylating) / methylmalonate-semialdehyde dehydrogenase: BAbS19_I17200.
* L-Isoleucine <=> (S)-3-Methyl-2-oxopentanoic acid. L-Isoleucine + 2-Oxoglutarate <=> (S)-3-Methyl-2-oxopentanoic acid + L-Glutamate (R02199, EC 2.6.1.42). Catalysed by branched-chain amino acid aminotransferase: BAbS19_II05380.
* L-3-Aminoisobutanoate <=> (S)-Methylmalonate semialdehyde. L-Alanine + (S)-Methylmalonate semialdehyde <=> Pyruvate + L-3-Aminoisobutanoate (R04187, EC 2.6.1.18). Catalysed by beta-alanine--pyruvate transaminase: BAbS19_II02930.

Modules complete in this genome:
* Leucine degradation, leucine => acetoacetate + acetyl-CoA (M00036)
* Propanoyl-CoA metabolism, propanoyl-CoA => succinyl-CoA (M00741)
